One subsystem of 2775506928_genes (wtscott31/megasphaera-mjr8396c-gem), a genome-scale metabolic model of Megasphaera sp. MJR8396C: 44 reactions and 7 genes.

reaction | equation | compartment | EC | gene rule | PMID
2,5-dioxopentanoate:NADP+ 5-oxidoreductase | H2O + NADP + 2,5-Dioxopentanoate <-> 2 H+ + NADPH + 2-Oxoglutarate | cytosol | 1.2.1.3 | 2776383028 or 2776383276 | -
Ethanol:NAD+ oxidoreductase | NAD + Ethanol <-> H+ + NADH + Acetaldehyde | cytosol | 1.1.1.1 | 2776383206 | -
Acetaldehyde:NAD+ oxidoreductase | H2O + NAD + Acetaldehyde -> 2 H+ + NADH + Acetate | cytosol | 1.2.1.3 | 2776383028 or 2776383276 | -
Acetate:CoA ligase (AMP-forming) | ATP + CoA + Acetate -> PPi + H+ + AMP + Acetyl-CoA | cytosol | 6.2.1.1 | - | -
ATP:acetate adenylyltransferase | ATP + Acetate -> PPi + Acetyl adenylate | cytosol | 6.2.1.1 | - | -
acetyl adenylate:CoA acetyltransferase | CoA + Acetyl adenylate -> H+ + AMP + Acetyl-CoA | cytosol | 6.2.1.1 | - | -
3-aminopropanal:NAD+ oxidoreductase | 2 H+ + NADH + beta-Alanine <-> H2O + NAD + 3-Aminopropanal | cytosol | 1.2.1.3 | 2776383028 or 2776383276 | -
Glycerol:NAD+ oxidoreductase | NAD + Glycerol <-> H+ + NADH + D-Glyceraldehyde | cytosol | 1.1.1.21 | 2776381394 or 2776381395 or 2776382137 or 2776383206 or 2776383433 | -
D-Glyceraldehyde:NAD+ oxidoreductase | H2O + NAD + D-Glyceraldehyde -> 2 H+ + NADH + Glycerate | cytosol | 1.2.1.3 | 2776383028 or 2776383276 | -
4-Aminobutyraldehyde:NAD+ oxidoreductase | H2O + NADP + 4-Aminobutanal -> 2 H+ + NADPH + GABA | cytosol | 1.2.1.3 | 2776383028 or 2776383276 | -
Retinol:NAD+ oxidoreductase | NAD + Retinol <-> H+ + NADH + Retinal | cytosol | 1.1.1.1 | 2776383206 | -
(R)-Mevalonate:NAD+ oxidoreductase | NADH + Mevaldate -> NAD + Mevalonic acid | cytosol | 1.1.1.1 | 2776383206 | -
Propane-1,3-diol:NAD+ 1-oxidoreductase | H+ + NADH + Propanal <-> NAD + Optal | cytosol | 1.1.1.1 | 2776383206 | -
4-aminobutanal:NAD+ 1-oxidoreductase | H2O + NAD + 4-Aminobutanal -> 2 H+ + NADH + GABA | cytosol | 1.2.1.3 | 2776383028 or 2776383276 | -
Phenylethylalcohol:NAD+ oxidoreductase | NAD + 2-phenylethanol <-> H+ + NADH + alpha-Tolualdehyde | cytosol | 1.1.1.1 | 2776383206 | -
Indole-3-acetaldehyde:NAD+ oxidoreductase | H2O + NAD + Indoleacetaldehyde <-> 2 H+ + NADH + Indoleacetate | cytosol | 1.2.1.3 | 2776383028 or 2776383276 | -
2-Propyn-1-al:NAD+ oxidoreductase | H2O + NAD + 2-Propyn-1-al <-> 2 H+ + NADH + Propynoate | cytosol | 1.2.1.3 | 2776383028 or 2776383276 | -
D-Glucuronolactone:NAD+ oxidoreductase | 2 H2O + NAD + Glucurone -> 3 H+ + NADH + D-Glucarate | cytosol | 1.2.1.3 | 2776383028 or 2776383276 | -
4-Trimethylammoniobutanal:NAD+ 1-oxidoreductase | H2O + NAD + 4-Trimethylammoniobutanal <-> 2 H+ + NADH + gamma-butyrobetaine | cytosol | 1.2.1.3 | 2776383028 or 2776383276 | -
3,4-Dihydroxyphenylacetaldehyde:NAD+ oxidoreductase | H2O + NAD + Protocatechuatealdehyde <-> 2 H+ + NADH + Homoprotocatechuate | cytosol | 1.2.1.3 | 2776383028 or 2776383276 | -
(S)-Methylmalonate semialdehyde:NAD+ oxidoreductase | H2O + NAD + 3-Oxo-2-methylpropanoate <-> 2 H+ + NADH + Methylmalonate | cytosol | 1.2.1.3 | 2776383028 or 2776383276 | -
Imidazole acetaldehyde:NAD+ oxidoreductase | H2O + NAD + Imidazole acetaldehyde <-> 2 H+ + NADH + 4-Imidazoleacetate | cytosol | 1.2.1.3 | 2776383028 or 2776383276 | -
4-Hydroxyphenylethanol:NAD+ oxidoreductase | NAD + Tyrosol <-> H+ + NADH + 4-Hydroxyphenylacetaldehyde | cytosol | 1.1.1.1 | 2776383206 | -
rxn03282 | NAD + 5beta-Cholestane-3alpha,7alpha,26-triol <-> H+ + NADH + 3alpha,7alpha-Dihydroxy-5beta-cholestan-26-al | cytosol | 1.1.1.1 | 2776383206 | -
3alpha,7alpha-Dihydroxy-5beta-cholestan-26-al:NAD+ oxidoreductase | H2O + NAD + 3alpha,7alpha-Dihydroxy-5beta-cholestan-26-al <-> 2 H+ + NADH + 3alpha,7alpha-Dihydroxy-5beta-cholestanate | cytosol | 1.2.1.3 | 2776383028 or 2776383276 | -
3,4-Dihydroxyphenylethyleneglycol:NAD+ oxidoreductase | NAD + 3,4-Dihydroxyphenylethyleneglycol <-> H+ + NADH + 3,4-Dihydroxymandelaldehyde | cytosol | 1.1.1.1 | 2776383206 | -
3,4-Dihydroxymandelaldehyde:NAD+ oxidoreductase | H2O + NAD + 3,4-Dihydroxymandelaldehyde <-> 2 H+ + NADH + Dihydroxymandelic acid | cytosol | 1.2.1.3 | 2776383028 or 2776383276 | -
3-Methoxy-4-hydroxyphenylglycolaldehyde:NAD+ oxidoreductase | H2O + NAD + 3-Methoxy-4-hydroxyphenylglycolaldehyde <-> 2 H+ + NADH + Vanillylmandelic acid | cytosol | 1.2.1.3 | 2776383028 or 2776383276 | -
5-Hydroxyindoleacetaldehyde:NAD+ oxidoreductase | H2O + NAD + 5-Hydroxyindoleacetaldehyde <-> 2 H+ + NADH + 5-Hydroxyindoleacetate | cytosol | 1.2.1.3 | 2776383028 or 2776383276 | -
N4-Acetylaminobutanal:NAD+ oxidoreductase | H2O + NAD + N4-Acetylaminobutanal <-> 2 H+ + NADH + 4-Acetamidobutanoate | cytosol | 1.2.1.3 | 2776383028 or 2776383276 | -
Chloroacetaldehyde:NAD+ oxidoreductase | H2O + NAD + 2-Chloroethanal <-> 2 H+ + NADH + Chloroacetic acid | cytosol | 1.2.1.3 | 2776383028 or 2776383276 | -
3-Methylbutanol:NAD(P) oxidoreductase | NAD + Isoamyl alcohol <-> H+ + NADH + 3-Methylbutanal | cytosol | 1.1.1.1 | 2776383206 | -
Aldehyde:NAD+ oxidoreductase | H2O + NAD + Perillaldehyde <-> 2 H+ + NADH + Perillic acid | cytosol | 1.2.1.3 | 2776383028 or 2776383276 | -
1-hydroxymethylnaphthalene:NAD+ oxidoreductase | NAD + 1-Naphthalenemethanol <-> H+ + NADH + 1-Naphthaldehyde | cytosol | 1.1.1.1 | 2776383206 | -
(2-naphthyl)methanol:NAD+ oxidoreductase | NAD + (2-Naphthyl)methanol <-> H+ + NADH + 2-Naphthaldehyde | cytosol | 1.1.1.1 | 2776383206 | -
Trichloroethanol:NAD+ oxidoreductase | H+ + NADH + Chloral hydrate -> H2O + NAD + Trichloroethanol | cytosol | 1.1.1.1 | 2776383206 | -
1-octanal dehydrogenase (NAD+) | H2O + NAD + octanal <-> 2 H+ + NADH + octanoate | cytosol | 1.2.1.3 | 2776383028 or 2776383276 | -
fatty aldehyde dehydrogenase | H2O + NAD + 1-Octanal <-> 2 H+ + NADH + octanoate | cytosol | 1.2.1.3 | 2776383028 or 2776383276 | -
alcophosphamide:NAD+ oxidoreductase | H+ + NADH + Aldophosphamide <-> NAD + Alcophosphamide | cytosol | 1.1.1.1 | 2776383206 | -
2-phenyl-1,3-propanediol monocarbamate:NAD+ oxidoreductase | NAD + 2-Phenyl-1,3-propanediol monocarbamate <-> H+ + NADH + 3-Carbamoyl-2-phenylpropionaldehyde | cytosol | 1.1.1.1 | 2776383206 | -
4-hydroxy-5-phenyltetrahydro-1,3-oxazin-2-one:NAD+ oxidoreductase | NAD + 4-Hydroxy-5-phenyltetrahydro-1,3-oxazin-2-one <-> H+ + NADH + 5-Phenyl-1,3-oxazinane-2,4-dione | cytosol | 1.1.1.1 | 2776383206 | -
trans-3-Chloro-2-propene-1-ol:NAD+ oxidoreductase | NAD + trans-3-Chloro-2-propene-1-ol <-> H+ + NADH + 3-Chloroallyl aldehyde | cytosol | 1.1.1.1 | 2776383206 | -
cis-3-Chloro-2-propene-1-ol:NAD+ oxidoreductase | NAD + cis-3-Chloro-2-propene-1-ol <-> H+ + NADH + cis-3-Chloroallyl aldehyde | cytosol | 1.1.1.1 | 2776383206 | -
3-Butyn-1-al:NAD+ oxidoreductase | H2O + NAD + 3-Butyn-1-al <-> 2 H+ + NADH + 3-Butynoate | cytosol | 1.2.1.3 | 2776383028 or 2776383276 | -

Subsystem: ethanol degradation II